Nucleotide interconversion in an organism or community that the file does not name
Subsystem of tmpcompute (MatheusAmorim7/archivesforfastcore), a genome-scale metabolic model of an organism or community that the file does not name. It holds 5 reactions.
The model file names no subsystems; reactions are grouped by the subsystem or pathway that their identifiers have in BiGG, VMH, KEGG or MetaCyc, so a group may be only a fragment of its pathway.

reaction | equation | compartment | EC | gene rule | PMID
r0394 | Hypoxanthine(c) + NAD+(c) + H2O(c) <-> Xanthine(c) + NADH(c) | cyto | - | - | -
r0470 | dATP(c) + Oxidized_thioredoxin(c) + H2O(c) <-> Thioredoxin(c) + ATP(c) | cyto | - | - | -
r0456 | ATP(c) + Deoxyguanosine(c) -> ADP(c) + dGMP(c) | cyto | - | - | -
r0474 | dCTP(c) + Oxidized_thioredoxin(c) + H2O(c) <-> Thioredoxin(c) + CTP(c) | cyto | - | - | -
r1384: Guanosine aminohydrolase EC:3.5.4.15 | H2O(c) + Guanosine(c) <-> Xanthosine(c) + NH3(c) | cyto | 3.5.4.15 | - | -